Gut microbiome atlas model msp_0385: Riboflavin metabolism
Organism: [Ruminococcaceae] bacterium D16 / Clostridiales bacterium Choco116 (metagenomic species pangenome msp_0385)
11 reactions.
The model file names no subsystems; reactions are grouped by the subsystem or pathway that their identifiers have in BiGG, VMH, KEGG or MetaCyc, so a group may be only a fragment of its pathway.

1. GTP 7,8-8,9-dihydrolase (pyrophosphate-forming), EC 3.5.4.25
   3 H2O + GTP -> PPi + Formate + H+ + 2,5-Diamino-6-(5'-phosphoribosylamino)-4-pyrimidineone  (cytosol)

2. 2,5-Diamino-6-hydroxy-4-(5-phosphoribosylamino)-pyrimidine, EC 3.5.4.26
   H2O + H+ + 2,5-Diamino-6-(5'-phosphoribosylamino)-4-pyrimidineone -> NH3 + 5-Amino-6--5-phosphoribosylaminouracil  (cytosol)

3. 5-amino-6-(5-phosphoribitylamino)uracil:NADP+ 1'-oxidoreductase, EC 1.1.1.193
   NADPH + H+ + 5-Amino-6--5-phosphoribosylaminouracil -> NADP + 5-Amino-6--5-phosphoribitylaminouracil  (cytosol)

4. pyrimidine phosphatase, EC 3.1.3.-
   H2O + 5-Amino-6--5-phosphoribitylaminouracil -> Phosphate + H+ + 4--1-D-Ribitylamino-5-aminouracil  (cytosol)

5. 6,7-Dimethyl-8-(1-D-ribityl)lumazine:6,7-dimethyl-8-(1-D-ribityl), EC 2.5.1.9
   4--1-D-Ribitylamino-5-aminouracil + 3-4-dihydroxy-2-butanone4-phosphate <-> 2 H2O + Phosphate + H+ + 6-7-Dimethyl-8--1-D-ribityllumazine  (cytosol)

6. 6,7-Dimethyl-8-(1-D-ribityl)lumazine:6,7-dimethyl-8-(1-D-ribityl), EC 2.5.1.9
   2 6-7-Dimethyl-8--1-D-ribityllumazine -> Riboflavin + 4--1-D-Ribitylamino-5-aminouracil  (cytosol)

7. ATP:riboflavin 5'-phosphotransferase, EC 2.7.1.26
   ATP + Riboflavin -> ADP + FMN  (cytosol)

8. FAD nucleotidohydrolase, EC 3.6.1.9, 3.6.1.18
   AMP + FMN -> H2O + FAD  (cytosol)

9. ATP:FMN adenylyltransferase, EC 2.7.7.2
   ATP + FMN -> PPi + FAD  (cytosol)

10. Riboflavin-5-phosphate phosphohydrolase (acid optimum), EC 3.1.3.2
   H2O + FMN -> Phosphate + H+ + Riboflavin  (cytosol)

11. 3,4-Dihydroxy-2-butanone 4-phosphate synthase, EC 4.1.99.12
   D-Ribulose5-phosphate -> Formate + H+ + 3-4-dihydroxy-2-butanone4-phosphate  (cytosol)